One subsystem of AGORA2 Pseudomonas stutzeri NF13, a genome-scale metabolic model of Pseudomonas stutzeri NF13, version 2.01: 4 reactions and 3 genes.
Reactions are grouped by the subsystem they have in other AGORA2 strains.

reaction | equation | compartment | EC | gene rule | PMID
Dimethylallyltranstransferase | Dimethylallyl diphosphate + Isopentenyl diphosphate → Geranyl diphosphate + Diphosphate | cytoplasm | 2.5.1.1 | B381_RS13640 and (B381_RS13640 or B381_RS03370) and unknown gene and B381_RS13640 | -
Geranyltranstransferase | Geranyl diphosphate + Isopentenyl diphosphate → Farnesyl diphosphate + Diphosphate | cytoplasm | 2.5.1.10 | (B381_RS13640 or B381_RS03370) and B381_RS13640 and unknown gene and B381_RS13640 | -
Farnesyltranstransferase | Farnesyl diphosphate + Isopentenyl diphosphate → 2-trans,6-trans,10-trans-geranylgeranyl diphosphate(3-) + Diphosphate | cytoplasm | 2.5.1.29 | B381_RS13640 | -
Farnesyltranstransferase (Trans, Trans, Cis-Geranylgeranyl Diphosphate-Generating) | Farnesyl diphosphate + Isopentenyl diphosphate → Diphosphate + trans,trans,cis-Geranylgeranyl diphosphate | cytoplasm | 2.5.1.- | B381_RS06215 | -

Subsystem: Cholesterol metabolism